Pathway: Biosynthesis of nucleotide sugars - Dictyostelium purpureum (cellular slime mold)
KEGG pathway dpp01250
Organism: Dictyostelium purpureum (cellular slime mold) (Eukaryotes > Protists > Amoebozoa > Dictyostelia)
The steps and any description are KEGG's general ones. This genome's genes are matched to them by orthology.
Class: Pathway map

UDP-Glc biosynthesis, Glc => UDP-Glc (module M00549, complete in this genome)
1. alpha-D-Glucose => alpha-D-Glucose 6-phosphate. ATP + alpha-D-Glucose <=> ADP + alpha-D-Glucose 6-phosphate (R01786, EC 2.7.1.2). Catalysed by glucokinase: DICPUDRAFT_47001.
2. alpha-D-Glucose 6-phosphate => D-Glucose 1-phosphate. D-Glucose 1-phosphate <=> alpha-D-Glucose 6-phosphate (R00959, EC 5.4.2.2). Catalysed by phosphoglucomutase: DICPUDRAFT_95458.
3. D-Glucose 1-phosphate => UDP-glucose. UTP + D-Glucose 1-phosphate <=> Diphosphate + UDP-glucose (R00289, EC 2.7.7.9). Catalysed by UTP--glucose-1-phosphate uridylyltransferase: DICPUDRAFT_159481, DICPUDRAFT_55932.

GDP-Man biosynthesis, Fru-6P => GDP-Man (module M01000, complete in this genome)
1. D-Fructose 6-phosphate <=> D-Mannose 6-phosphate. D-Mannose 6-phosphate <=> D-Fructose 6-phosphate (R00772, EC 5.3.1.8). Catalysed by mannose-6-phosphate isomerase: DICPUDRAFT_26332.
2. D-Mannose 6-phosphate <=> D-Mannose 1-phosphate (R01818, EC 5.4.2.8). Catalysed by phosphomannomutase: DICPUDRAFT_150876; phosphomannomutase: DICPUDRAFT_96520.
3. D-Mannose 1-phosphate => GDP-mannose. GTP + D-Mannose 1-phosphate <=> Diphosphate + GDP-mannose (R00885, EC 2.7.7.13). Catalysed by mannose-1-phosphate guanylyltransferase: DICPUDRAFT_159905, DICPUDRAFT_54721.

GDP-L-Fuc biosynthesis, GDP-Man => GDP-L-Fuc (module M01016, complete in this genome)
1. GDP-mannose => GDP-4-dehydro-6-deoxy-D-mannose. GDP-mannose <=> GDP-4-dehydro-6-deoxy-D-mannose + H2O (R00888, EC 4.2.1.47). Catalysed by GDPmannose 4,6-dehydratase: DICPUDRAFT_44882.
2. GDP-4-dehydro-6-deoxy-D-mannose => GDP-L-fucose. GDP-L-fucose + NADP+ <=> GDP-4-dehydro-6-deoxy-D-mannose + NADPH + H+ (R05692, EC 1.1.1.271). Catalysed by GDP-L-fucose synthase: DICPUDRAFT_96732.

GDP-L-Fuc biosynthesis, L-Fuc => GDP-L-Fuc (module M01001, complete in this genome)
1. L-Fucose => L-Fucose 1-phosphate. ATP + L-Fucose <=> ADP + L-Fucose 1-phosphate (R03161, EC 2.7.1.52). Catalysed by fucokinase: DICPUDRAFT_49164.
2. L-Fucose 1-phosphate => GDP-L-fucose. GTP + L-Fucose 1-phosphate <=> Diphosphate + GDP-L-fucose (R01951, EC 2.7.7.30). Catalysed by fucose-1-phosphate guanylyltransferase: DICPUDRAFT_82454.

UDP-GlcNAc biosynthesis, eukaryotes, Fru-6P => UDP-GlcNAc (module M00892, partly present)
1. D-Fructose 6-phosphate => D-Glucosamine 6-phosphate. L-Glutamine + D-Fructose 6-phosphate <=> L-Glutamate + D-Glucosamine 6-phosphate (R00768, EC 2.6.1.16). Catalysed by glutamine---fructose-6-phosphate transaminase (isomerizing): DICPUDRAFT_149253.
2. D-Glucosamine 6-phosphate => N-Acetyl-D-glucosamine 6-phosphate. Acetyl-CoA + D-Glucosamine 6-phosphate <=> CoA + N-Acetyl-D-glucosamine 6-phosphate (R02058, EC 2.3.1.4). Catalysed by glucosamine-phosphate N-acetyltransferase: DICPUDRAFT_76233.
3. N-Acetyl-D-glucosamine 6-phosphate => N-Acetyl-alpha-D-glucosamine 1-phosphate. Reaction R08193. No gene is listed for this step.
4. N-Acetyl-alpha-D-glucosamine 1-phosphate => UDP-N-acetyl-alpha-D-glucosamine. UTP + N-Acetyl-alpha-D-glucosamine 1-phosphate <=> Diphosphate + UDP-N-acetyl-alpha-D-glucosamine (R00416, EC 2.7.7.23). Catalysed by UDP-N-acetylglucosamine/UDP-N-acetylgalactosamine diphosphorylase: DICPUDRAFT_47028.

Further reactions
- N-Acetyl-alpha-D-galactosamine 1-phosphate => UDP-N-acetyl-D-galactosamine. UTP + N-Acetyl-alpha-D-galactosamine 1-phosphate <=> Diphosphate + UDP-N-acetyl-D-galactosamine (R10183, EC 2.7.7.83). Catalysed by UDP-N-acetylglucosamine/UDP-N-acetylgalactosamine diphosphorylase: DICPUDRAFT_47028.
- myo-Inositol => D-Glucuronate. myo-Inositol + Oxygen <=> D-Glucuronate + H2O (R01184, EC 1.13.99.1). Catalysed by inositol oxygenase: DICPUDRAFT_49534.
- N-Acetyl-D-glucosamine => N-Acetyl-D-glucosamine 6-phosphate. ATP + N-Acetyl-D-glucosamine <=> ADP + N-Acetyl-D-glucosamine 6-phosphate (R01201, EC 2.7.1.59). Catalysed by N-acetylglucosamine kinase: DICPUDRAFT_46126.
- alpha-D-Galactose 1-phosphate => UDP-alpha-D-galactose. UDP-glucose + alpha-D-Galactose 1-phosphate <=> D-Glucose 1-phosphate + UDP-alpha-D-galactose (R00955, EC 2.7.7.12). Catalysed by UDPglucose--hexose-1-phosphate uridylyltransferase: DICPUDRAFT_75065, DICPUDRAFT_75066.
- UDP-glucose <=> UDP-alpha-D-galactose (R00291, EC 5.1.3.2). Catalysed by UDP-glucose 4-epimerase: DICPUDRAFT_54812.
- alpha-D-Glucose 6-phosphate <=> D-Fructose 6-phosphate (R13199, EC 5.3.1.9). Catalysed by glucose-6-phosphate isomerase: DICPUDRAFT_93752.
- D-Fructose => D-Fructose 6-phosphate. ATP + D-Fructose <=> ADP + D-Fructose 6-phosphate (R00760, EC 2.7.1.4). Catalysed by fructokinase: DICPUDRAFT_96285.
- N-Acetyl-D-galactosamine => N-Acetyl-alpha-D-galactosamine 1-phosphate. N-Acetyl-D-galactosamine + ATP <=> N-Acetyl-alpha-D-galactosamine 1-phosphate + ADP (R08967, EC 2.7.1.157). Catalysed by N-acetylgalactosamine kinase: DICPUDRAFT_147991.

Modules complete in this genome
- UDP-Glc biosynthesis, Glc => UDP-Glc (M00549)
- GDP-L-Fuc biosynthesis, GDP-Man => GDP-L-Fuc (M01016)
- GDP-L-Fuc biosynthesis, L-Fuc => GDP-L-Fuc (M01001)
- GDP-Man biosynthesis, Fru-6P => GDP-Man (M01000)
